L-valine degradation III (oxidative Stickland reaction) in Isoalcanivorax pacificus
Subsystem of Alcanivorax-pacificus (paromita98/RECONSTRUCTION-OF-GENOME-SCALE-METABOLIC-MODEL), a genome-scale metabolic model of Isoalcanivorax pacificus. It holds 4 reactions.

- 2-Oxoglutarate + L-Leucine ⇌ L-Glutamate + 4MOP in the cytosol. L-Leucine:2-oxoglutarate aminotransferase (EC 2.6.1.42), no gene assigned.
- 2-Oxoglutarate + L-Valine ⇌ L-Glutamate + 3-Methyl-2-oxobutanoate in the cytosol. L-Valine:2-oxoglutarate aminotransferase (EC 2.6.1.42), no gene assigned.
- 2-Oxoglutarate + L-Isoleucine ⇌ L-Glutamate + 3MOP in the cytosol. L-Isoleucine:2-oxoglutarate aminotransferase (EC 2.6.1.42), no gene assigned.
- CoA + 2-Oxobutyrate + 2 Oxidizedferredoxin → H+ + CO2 + Propionyl-CoA + 2 Reducedferredoxin in the cytosol. 2-oxobutanoate:ferredoxin 2-oxidoreductase (CoA-propionylating) (EC 1.2.7.1, 1.2.7.2), no gene assigned.